BL (cumbof/muODE): GDP-mannose biosynthesis
Organism: an organism or community that the file does not name
4 reactions and 1 gene.

1. D-glucose-6-phosphate aldose-ketose-isomerase (rxn00558_c0), EC 5.3.1.9
   D-glucose-6-phosphate <-> D-fructose-6-phosphate  (cytosol)
   Genes: CP001095_1_415
   KEGG R00771; MetaNetX MNXR106678

2. beta-D-Glucose 6-phosphate ketol-isomerase (rxn02380_c0), EC 5.3.1.9
   beta-D-Glucose 6-phosphate <-> D-fructose-6-phosphate  (cytosol)
   Genes: CP001095_1_415

3. alpha-D-Glucose 6-phosphate ketol-isomerase (rxn01977_c0), EC 5.3.1.9
   D-glucose-6-phosphate <-> beta-D-Glucose 6-phosphate  (cytosol)
   Genes: CP001095_1_415

4. alpha-D-Glucose 6-phosphate ketol-isomerase (rxn15364_c0), EC 5.3.1.9
   6-O-phosphonato-alpha-D-glucopyranose <-> 6-O-phosphonato-beta-D-fructofuranose  (cytosol)
   Genes: CP001095_1_415